1-Acyl-sn-glycero-3-phosphoethanolamine (N-C18:0) metabolism (SMP0677878)

Organism: Haemophilus influenzae
Category: Metabolite Pathway / Metabolic
Propagated by homology from SMP0653491

Summary
The metabolism of 1-Acyl-sn-glycero-3-phosphoethanolamine compounds represents a tightly coordinated sequence of biosynthetic and degradative processes that connect lipid metabolism with central carbon pathways such as glycolysis. The pathway typically begins with the formation of glycerol 3-phosphate, generated through the NADPH-dependent reduction of dihydroxyacetone phosphate (DHAP) by glycerol-3-phosphate dehydrogenase, linking the lipid pathway to glycolytic intermediates. This glycerol 3-phosphate then serves as a foundational scaffold for phospholipid biosynthesis. In the first acylation step, glycerol-3-phosphate acyltransferase transfers an acyl group from a corresponding acyl-CoA (such as lauroyl-, myristoyl-, or palmitoyl-CoA) to the sn-1 position, producing a lysophosphatidic acid (LysoPA) species. A second acyl chain, typically unsaturated, is added at the sn-2 position by 1-acylglycerol-3-phosphate O-acyltransferase, forming a fully acylated phosphatidic acid (PA). This PA is then activated by CDP-diglyceride synthetase using cytidine triphosphate (CTP) to yield CDP-diacylglycerol (CDP-DG), a key intermediate in the biosynthesis of phospholipids. Through the action of phosphatidylserine synthase, L-serine is incorporated to form phosphatidylserine (PS), which is subsequently decarboxylated by phosphatidylserine decarboxylase to produce phosphatidylethanolamine (PE). This PE can then undergo N-acylation of its ethanolamine headgroup, catalyzed by phospholipase A1, which transfers an additional acyl group (often saturated) from an acyl-CoA to form 1-Acyl-sn-glycero-3-phosphoethanolamine (N-acyl-PE). At this point, the N-acyl-PE molecule may function as a membrane-associated signaling or structural lipid. However, it can also be routed back into central metabolism. Glycerophosphoryl diester phosphodiesterase hydrolyzes the compound to yield 1-acyl-sn-glycerol 3-phosphate, ethanolamine, and a proton. The liberated ethanolamine is further catabolized by ethanolamine ammonia-lyase, which converts it into acetaldehyde and ammonia. Acetaldehyde is then oxidized by acetaldehyde dehydrogenase in the presence of NAD⁺ and Coenzyme A to form acetyl-CoA, a core metabolic intermediate that feeds directly into the TCA cycle or glycolysis via the acetyl-CoA.